Cholesterol Metabolism in Mus musculus
Subsystem of 1752-0509-4-140-s5 (pvilaca/metabolicmodels), a genome-scale metabolic model of Mus musculus. It holds 43 reactions and 26 genes.

reaction | equation | compartment | EC | gene rule | PMID
ACACT1 | 2 Acetyl-CoA → Acetoacetyl-CoA + CoA | cytosol | - | Acat3 | -
HMGCOASi | Acetoacetyl-CoA + Acetyl-CoA + H2O → CoA + H+ + Hydroxymethylglutaryl CoA C27H39N7O20P3S | cytosol | - | (Hmgcs1) or (Hmgcs1) | -
Dimethylallyltranstransferase | Dimethylallyl diphosphate + Isopentenyl diphosphate → Geranyl diphosphate + Diphosphate | cytosol | 2.5.1.1 | Ggps1 | -
Geranyltranstransferase | Geranyl diphosphate + Isopentenyl diphosphate → Farnesyl diphosphate + Diphosphate | cytosol | 2.5.1.10 | Ggps1 | -
Farnesyltranstransferase | Farnesyl diphosphate + Isopentenyl diphosphate → Geranylgeranyl diphosphate C20H33O7P2 + Diphosphate | cytosol | 2.5.1.29 | Ggps1 | -
Hydroxymethylglutaryl CoA reductase (ir) | 2 H+ + Hydroxymethylglutaryl CoA C27H39N7O20P3S + 2 NADPH → CoA + R Mevalonate C6H11O4 + 2 NADP+ | endoplasmic reticulum | 1.1.1.34 | Hmgcr | -
Hydroxymethylglutaryl CoA reductase (ir) | 2 H+ + Hydroxymethylglutaryl CoA C27H39N7O20P3S + 2 NADPH → CoA + R Mevalonate C6H11O4 + 2 NADP+ | peroxisome | 1.1.1.34 | Hmgcr | -
Mevalonate kinase (atp) | ATP C10H12N5O13P3 + R Mevalonate C6H11O4 → R 5 Phosphomevalonate C6H10O7P + ADP C10H12N5O10P2 + H+ | peroxisome | 2.7.1.36 | Mvk | -
Phosphomevalonate kinase | R 5 Phosphomevalonate C6H10O7P + ATP C10H12N5O13P3 → R 5 Diphosphomevalonate C6H10O10P2 + ADP C10H12N5O10P2 | peroxisome | 2.7.4.2 | Pmvk | -
Diphosphomevalonate decarboxylase | R 5 Diphosphomevalonate C6H10O10P2 + ATP C10H12N5O13P3 → ADP C10H12N5O10P2 + CO2 + Isopentenyl diphosphate + Phosphate | peroxisome | 4.1.1.33 | Mvd | -
Dimethylallyltranstransferase | Dimethylallyl diphosphate + Isopentenyl diphosphate → Geranyl diphosphate + Diphosphate | peroxisome | 2.5.1.1 | Fdps | -
Geranyltranstransferase | Geranyl diphosphate + Isopentenyl diphosphate → Farnesyl diphosphate + Diphosphate | peroxisome | 2.5.1.10 | Fdps | -
Isopentenyl-diphosphate D-isomerase | Isopentenyl diphosphate ⇌ Dimethylallyl diphosphate | peroxisome | 5.3.3.2 | (Idi1) or | -
Hydroxymethylglutaryl-CoA lyase | Hydroxymethylglutaryl CoA C27H39N7O20P3S → Acetoacetate + Acetyl-CoA | peroxisome | 4.1.3.4 | Hmgcl | -
Acetyl-CoA:acetyl-CoA C-acetyltransferase | 2 Acetyl-CoA → Acetoacetyl-CoA + CoA | peroxisome | 2.3.1.9 | Acat3 | -
Cytochrome P450 lanosterol 14 alpha demethylase  NADP | 2 H+ + Lanosterol C30H50O + 3 NADPH + 3 O2 → 4 4 dimethylcholesta 8 14 24 trienol C29H46O + Formate + 4 H2O + 3 NADP+ | cytosol | - | Cyp4f17 | -
Cholesterol monooxygenase | Chsterol c + H+ + NADPH + O2 ⇌ 20alpha-hydroxy cholesterol + H2O + NADP+ | mitochondrion | 1.14.15.6 | - | -
Sterol O-acyltransferase (acyl-Coenzyme A: cholesterol acyltransferase) 1 | R group 1 Coenzyme A homo sapiens + Chsterol c → CoA + Cholesterol ester | cytosol | - | Soat1 | -
Sterol O-acyltransferase (acyl-Coenzyme A: cholesterol acyltransferase) 1 | R group 2 Coenzyme A homo sapiens + Chsterol c → CoA + Cholesterol ester | cytosol | - | Soat1 | -
Squalene synthase | 2 Farnesyl diphosphate + H+ + NADPH → NADP+ + 2 Diphosphate + Squalene C30H50 | endoplasmic reticulum | 2.5.1.21 | Fdft1 | -
Squalene epoxidase  endoplasmic reticular  NADP | H+ + NADPH + O2 + Squalene C30H50 → S Squalene 2 3 epoxide C30H50O + H2O + NADP+ | endoplasmic reticulum | 1.14.13.132, 1.14.14.17, 1.14.99.7 | Sqle | -
Lanosterol synthase | S Squalene 2 3 epoxide C30H50O → Lanosterol C30H50O | endoplasmic reticulum | 5.4.99.7 | Lss | -
Cytochrome P450 lanosterol 14-alpha-demethylase | 2 H+ + Lanosterol C30H50O + 3 NADPH + 3 O2 → 4 4 dimethylcholesta 8 14 24 trienol C29H46O + Formate + 4 H2O + 3 NADP+ | endoplasmic reticulum | - | Cyp51 | -
C-14 sterol reductase | 4 4 dimethylcholesta 8 14 24 trienol C29H46O + H+ + NADPH → 4 4 dimethylzymosterol C29H48O + NADP+ | endoplasmic reticulum | - | Tm7sf2 | -
C-4 sterol methyl oxidase (4,4-dimethylzymosterol) | 4 4 dimethylzymosterol C29H48O + 3 H+ + 3 NADPH + 3 O2 → 4 Methylzymosterol intermediate 1 C29H46O3 + 4 H2O + 3 NADP+ | endoplasmic reticulum | - | Msmo1 | -
C-3 sterol dehydrogenase (4-methylzymosterol) | 4 Methylzymosterol intermediate 1 C29H46O3 + NADP+ → 4 Methylzymosterol intermediate 2 C28H44O + CO2 + H+ + NADPH | endoplasmic reticulum | - | Nsdhl | -
C-4 methyl sterol oxidase | 4 Methylzymosterol intermediate 2 C28H44O + NADP+ + O2 → CO2 + H+ + NADPH + Zymosterol intermediate 2 C27H42O | endoplasmic reticulum | - | Nsdhl | -
C-3 sterol keto reductase (zymosterol) | H+ + NADPH + Zymosterol intermediate 2 C27H42O → NADP+ + Zymosterol C27H44O | endoplasmic reticulum | - | Hsd17b4 | -
24-dehydrocholesterol reductase [Precursor] | FADH2 + Zymosterol C27H44O → FAD + 5alpha-cholest-8-en-3beta-ol | endoplasmic reticulum | - | Dhcr24 | -
3-beta-hydroxysteroid-delta(8),delta(7)-isomerase | 5alpha-cholest-8-en-3beta-ol → 5alpha-Cholest-7-en-3beta-ol | endoplasmic reticulum | 5.3.3.5 | Ebp | -
Lathosterol oxidase | H+ + 5alpha-Cholest-7-en-3beta-ol + NADPH + O2 → Cholesta-5,7-dien-3beta-ol + 2 H2O + NADP+ | endoplasmic reticulum | 1.14.21.6 | Sc5d | -
7-dehydrocholesterol reductase | Cholesta-5,7-dien-3beta-ol + H+ + NADPH → Chsterol c + NADP+ | endoplasmic reticulum | 1.3.1.21 | Dhcr7 | -
Sterol O-acyltransferase (acyl-Coenzyme A: cholesterol acyltransferase) 1 | R group 1 Coenzyme A homo sapiens + Chsterol c → CoA + Cholesterol ester | endoplasmic reticulum | - | Soat1 | -
Sterol O-acyltransferase (acyl-Coenzyme A: cholesterol acyltransferase) 1 | R group 2 Coenzyme A homo sapiens + Chsterol c → CoA + Cholesterol ester | endoplasmic reticulum | - | Soat1 | -
3-beta-hydroxysteroid-delta(8),delta(7)-isomerase | Zymosterol C27H44O → 5alpha-Cholesta-7,24-dien-3beta-ol | endoplasmic reticulum | 5.3.3.5 | Ebp | -
24-dehydrocholesterol reductase [Precursor] | 5alpha-Cholesta-7,24-dien-3beta-ol + FADH2 → FAD + 5alpha-Cholest-7-en-3beta-ol | endoplasmic reticulum | - | Dhcr24 | -
Lathosterol oxidase | 5alpha-Cholesta-7,24-dien-3beta-ol + H+ + NADPH + O2 → 7-Dehydrodesmosterol + 2 H2O + NADP+ | endoplasmic reticulum | - | Sc5d | -
7-dehydrocholesterol reductase | 7-Dehydrodesmosterol + H+ + NADPH → Desmosterol; 3beta-cholesta-5,24-dien-3-ol + NADP+ | endoplasmic reticulum | 1.3.1.21 | Dhcr7 | -
24-dehydrocholesterol reductase [Precursor] | Desmosterol; 3beta-cholesta-5,24-dien-3-ol + FADH2 → Chsterol c + FAD | endoplasmic reticulum | - | Dhcr24 | -
C-4 methyl sterol oxidase | 4 Methylzymosterol intermediate 2 C28H44O + NAD+ + O2 → CO2 + H+ + NADH + Zymosterol intermediate 2 C27H42O | endoplasmic reticulum | - | (Msmo1) or (Nsdhl) | -
C-3 sterol dehydrogenase (4-methylzymosterol) | 4 Methylzymosterol intermediate 1 C29H46O3 + NAD+ → 4 Methylzymosterol intermediate 2 C28H44O + CO2 + H+ + NADH | endoplasmic reticulum | 5.3.3.1 | Nsdhl | -
HMGCOASim | Acetoacetyl-CoA + Acetyl-CoA + H2O → CoA + H+ + Hydroxymethylglutaryl CoA C27H39N7O20P3S | mitochondrion | - | Hmgcs2 | -
Hydroxymethylglutaryl-CoA lyase | Hydroxymethylglutaryl CoA C27H39N7O20P3S → Acetoacetate + Acetyl-CoA | mitochondrion | 4.1.3.4 | (Hmgcl) or (Hmgcll1) | -

Genes: Acat3, Tm7sf2, Nsdhl, Hsd17b4, Msmo1, Dhcr24, Dhcr7, Ggps1, Fdps, Mvd, Ebp, Hmgcr, Hmgcs1, Hmgcs2, Hmgcl, Hmgcll1, Idi1, Cyp4f17, Cyp51, Lss, Sc5d, Mvk, Pmvk, Soat1, Sqle, Fdft1